One subsystem of Path2Models BMID000000142183, a genome-scale metabolic model of Vibrio parahaemolyticus BB22OP: 4 reactions and 7 genes.
The model assigns no subsystems; reactions are grouped by the KEGG pathway of their KEGG reaction, so a group may be only a fragment of its pathway. Arrows are two-way because the pipeline did not curate directions.

reaction | equation | compartment | EC | gene rule | PMID
ATP:selenate adenylyltransferase | 2 H(+) + selenic acid + ATP ⇌ 2 H(+) + diphosphate(3-) + adenosine 5'-phosphoselenate | intracellular | 2.7.7.4 | VPBB_0305 or VPBB_0306 | -
Selenomethionine:tRNAMet ligase (AMP-forming) | diphosphate(3-) + AMP + Sem-tRNA(Met) ⇌ L-selenomethionine + ATP + tRNA(Met) | intracellular | 6.1.1.10 | VPBB_1903 | -
5-methyltetrahydropteroyltri-L-glutamate:L-selenohomocysteine Se-methyltransferase | 5 H(+) + L-selenomethionine + tetrahydropteroyltri-L-glutamate(4-) ⇌ 5 H(+) + selenohomocysteine + 5-methyltetrahydropteroyltri-L-glutamate(4-) | intracellular | 2.1.1.13, 2.1.1.14 | VPBB_1813 or VPBB_1828 or VPBB_2537 | -
Selenocystathionine L-homocysteine-lyase (deaminating) | 2 H(+) + NH4(+) + pyruvate + selenohomocysteine ⇌ 2 H(+) + L-selenocystathionine + H2O | intracellular | 4.4.1.8 | VPBB_1108 | -

Subsystem: Selenocompound metabolism